Pentose and glucuronate interconversions in [Bacteroides] sp. CAG:927 (metagenomic species pangenome msp_0710)
Subsystem of Gut microbiome atlas model msp_0710, a genome-scale metabolic model of [Bacteroides] sp. CAG:927 (metagenomic species pangenome msp_0710). It holds 4 reactions.
The model file names no subsystems; reactions are grouped by the subsystem or pathway that their identifiers have in BiGG, VMH, KEGG or MetaCyc, so a group may be only a fragment of its pathway.

1. UDPglucose:NAD+ oxidoreductase, EC 1.1.1.22
   H2O + 2 NAD + UDP-glucose -> 2 NADH + 3 H+ + UDPglucuronate  (cytosol)

2. D-xylose:NAD+ 1-oxidoreductase, EC 1.1.1.175, 1.1.1.121
   NAD + Xylose <-> NADH + H+ + D-Xylonolactone  (cytosol)

3. D-xylose:NADP+ 1-oxidoreductase, EC 1.1.1.179
   NADP + Xylose <-> NADPH + H+ + D-Xylonolactone  (cytosol)

4. ATP:L-rhamnulose 1-phosphotransferase, EC 2.7.1.5
   ATP + L-Lyxulose <-> ADP + L-Xylulose 1-phosphate  (cytosol)